One subsystem of filtered-Reactions.tbl (DriesClose/Validation-PaRMMoSaHN), a genome-scale metabolic model of an organism or community that the file does not name: 19 reactions and 8 genes.

1. L-Tryptophan:2-oxoglutarate aminotransferase, EC 2.6.1.1, 2.6.1.57, 2.6.1.27
   2-Oxoglutarate + L-Tryptophan ⇌ L-Glutamate + Indolepyruvate  (cytosol)
   Genes: MAHDIM_00625 or MAHDIM_01400 or MAHDIM_10410

2. 5-Hydroxy-L-tryptophan:2-oxoglutarate aminotransferase, EC 2.6.1.1, 2.6.1.57, 2.6.1.27
   2-Oxoglutarate + 5-Hydroxy-L-tryptophan ⇌ L-Glutamate + 5-Hydroxyindolepyruvate  (cytosol)
   Genes: MAHDIM_00625 or MAHDIM_01400 or MAHDIM_10410

3. Ethanol:NAD+ oxidoreductase, EC 1.1.1.1
   NAD + Ethanol ⇌ H+ + NADH + Acetaldehyde  (cytosol)
   Genes: MAHDIM_12250

4. Glycerol:NAD+ oxidoreductase, EC 1.1.1.1
   NAD + Glycerol ⇌ H+ + NADH + D-Glyceraldehyde  (cytosol)
   Genes: MAHDIM_01965 or MAHDIM_02315 or MAHDIM_07010 or MAHDIM_10890 or MAHDIM_12250

5. Retinol:NAD+ oxidoreductase, EC 1.1.1.1
   NAD + Retinol ⇌ H+ + NADH + Retinal  (cytosol)
   Genes: MAHDIM_12250

6. Propane-1,3-diol:NAD+ 1-oxidoreductase, EC 1.1.1.1
   H+ + NADH + Propanal ⇌ NAD + Optal  (cytosol)
   Genes: MAHDIM_12250

7. Phenylethylalcohol:NAD+ oxidoreductase, EC 1.1.1.1
   NAD + 2-phenylethanol ⇌ H+ + NADH + alpha-Tolualdehyde  (cytosol)
   Genes: MAHDIM_12250

8. 4-Hydroxyphenylethanol:NAD+ oxidoreductase, EC 1.1.1.1
   NAD + Tyrosol ⇌ H+ + NADH + 4-Hydroxyphenylacetaldehyde  (cytosol)
   Genes: MAHDIM_12250

9. rxn03282, EC 1.1.1.1
   NAD + 5beta-Cholestane-3alpha,7alpha,26-triol ⇌ H+ + NADH + 3alpha,7alpha-Dihydroxy-5beta-cholestan-26-al  (cytosol)
   Genes: MAHDIM_12250

10. 3,4-Dihydroxyphenylethyleneglycol:NAD+ oxidoreductase, EC 1.1.1.1
   NAD + 3,4-Dihydroxyphenylethyleneglycol ⇌ H+ + NADH + 3,4-Dihydroxymandelaldehyde  (cytosol)
   Genes: MAHDIM_12250

11. 3-Methylbutanol:NAD(P) oxidoreductase, EC 1.1.1.1
   NAD + Isoamyl alcohol ⇌ H+ + NADH + 3-Methylbutanal  (cytosol)
   Genes: MAHDIM_12250

12. 1-hydroxymethylnaphthalene:NAD+ oxidoreductase, EC 1.1.1.1
   NAD + 1-Naphthalenemethanol ⇌ H+ + NADH + 1-Naphthaldehyde  (cytosol)
   Genes: MAHDIM_12250

13. (2-naphthyl)methanol:NAD+ oxidoreductase, EC 1.1.1.1
   NAD + (2-Naphthyl)methanol ⇌ H+ + NADH + 2-Naphthaldehyde  (cytosol)
   Genes: MAHDIM_12250

14. Trichloroethanol:NAD+ oxidoreductase, EC 1.1.1.1
   H+ + NADH + Chloral hydrate → H2O + NAD + Trichloroethanol  (cytosol)
   Genes: MAHDIM_12250

15. alcophosphamide:NAD+ oxidoreductase, EC 1.1.1.1
   H+ + NADH + Aldophosphamide ⇌ NAD + Alcophosphamide  (cytosol)
   Genes: MAHDIM_12250

16. 2-phenyl-1,3-propanediol monocarbamate:NAD+ oxidoreductase, EC 1.1.1.1
   NAD + 2-Phenyl-1,3-propanediol monocarbamate ⇌ H+ + NADH + 3-Carbamoyl-2-phenylpropionaldehyde  (cytosol)
   Genes: MAHDIM_12250

17. 4-hydroxy-5-phenyltetrahydro-1,3-oxazin-2-one:NAD+ oxidoreductase, EC 1.1.1.1
   NAD + 4-Hydroxy-5-phenyltetrahydro-1,3-oxazin-2-one ⇌ H+ + NADH + 5-Phenyl-1,3-oxazinane-2,4-dione  (cytosol)
   Genes: MAHDIM_12250

18. trans-3-Chloro-2-propene-1-ol:NAD+ oxidoreductase, EC 1.1.1.1
   NAD + trans-3-Chloro-2-propene-1-ol ⇌ H+ + NADH + 3-Chloroallyl aldehyde  (cytosol)
   Genes: MAHDIM_12250

19. cis-3-Chloro-2-propene-1-ol:NAD+ oxidoreductase, EC 1.1.1.1
   NAD + cis-3-Chloro-2-propene-1-ol ⇌ H+ + NADH + cis-3-Chloroallyl aldehyde  (cytosol)
   Genes: MAHDIM_12250

Genes: MAHDIM_00625, MAHDIM_01400, MAHDIM_10410, MAHDIM_12250, MAHDIM_01965, MAHDIM_02315, MAHDIM_07010, MAHDIM_10890

Subsystem: L-tyrosine degradation III